Purine metabolism (De novo) in an organism or community that the file does not name
Subsystem of SRR9220302.asm1 (Gibbons-Lab/2021_microbiome_course_data), a genome-scale metabolic model of an organism or community that the file does not name. It holds 3 reactions and 4 genes.
The model file names no subsystems; reactions are grouped by the subsystem or pathway that their identifiers have in BiGG, VMH, KEGG or MetaCyc, so a group may be only a fragment of its pathway.

1. Phosphoribosylamine---glycine ligase (PPRGL), EC 6.3.4.13
   ATP + Glycine + 5-Phospho-beta-D-ribosylamine ⇌ ADP + N1-(5-Phospho-D-ribosyl)glycinamide + H+ + Phosphate  (cytosol)
   Genes: k141_59_28

2. Phosphoribosylformylglycinamidine cyclo-ligase (PRFGCL), EC 6.3.3.1
   ATP + 2-(Formamido)-N1-(5-phospho-D-ribosyl)acetamidine → ADP + 5-amino-1-(5-phospho-D-ribosyl)imidazole + Phosphate + H+  (cytosol)
   Genes: k141_59_29

3. Phosphoribosylaminoimidazole carboxylase  ATP dependent (AIRC1)
   5-amino-1-(5-phospho-D-ribosyl)imidazole + ATP + CO2 + H2O → 5-amino-1-(5-phospho-D-ribosyl)imidazole-4-carboxylate + ADP + 2 H+ + Phosphate  (cytosol)
   Genes: k141_59_21 and k141_59_22